One subsystem of CH (cumbof/muODE), a genome-scale metabolic model of an organism or community that the file does not name: 3 reactions and 2 genes.

1. O-acetyl-L-homoserine:methanethiol 3-amino-3-carboxypropyltransferase, EC 2.5.1.49
   MTTL + O-Acetyl-L-homoserine -> H+ + L-Methionine + Acetate  (cytosol)
   Genes: CP036523_1_134

2. O-acetyl-L-homoserine:hydrogen sulfide S-(3-amino-3-carboxypropyl)transferase, EC 2.5.1.49
   O-Acetyl-L-homoserine + H2S -> Acetate + Homocysteine  (cytosol)
   Genes: CP036523_1_134

3. O3-acetyl-L-serine:thiosulfate 2-amino-2-carboxyethyltransferase (reducing, L-cysteine-forming), EC 2.5.1.49
   O-Acetyl-L-serine + H2S2O3 + trdrd -> H+ + Acetate + L-Cysteine + Sulfite + trdox  (cytosol)
   Genes: CP036523_1_134 or CP036523_1_2069

Subsystem: S-methyl-5-thio-alpha-D-ribose 1-phosphate degradation II